Af8774 (TANG-Wentao/SRP_MetabolicModel), a genome-scale metabolic model of an organism or community that the file does not name: subsystems with one or two reactions
The model file names no subsystems; reactions are grouped by the subsystem or pathway that their identifiers have in BiGG, VMH, KEGG or MetaCyc, so a group may be only a fragment of its pathway.

(aminomethyl)phosphonate degradation
- H2O + PPi => 2 Phosphate + H+ in the cytosol. diphosphate phosphohydrolase (EC 3.6.1.1), encoded by AFULGI_RS03960.

Nicotinate and nicotinamide metabolism
- NAD + ATP <=> NADP + H+ + ADP in the cytosol. ATP:NAD+ 2'-phosphotransferase (EC 2.7.1.23), encoded by AFULGI_RS12780.

Nitrogen metabolism
- H2O + CO2 => H+ + H2CO3 in the cytosol. carbonate hydro-lyase (carbon-dioxide-forming) (EC 4.2.1.1), no gene assigned.

Phenylalanine metabolism
- 2 Oxidizedferredoxin + CoA + Acetaldehyde <=> 2 Reducedferredoxin + Acetyl-CoA + H+ in the cytosol. acetaldehyde:NAD+ oxidoreductase (CoA-acetylating) (EC 1.2.1.10), encoded by AFULGI_RS12415.

Fatty Acid Degradation
- 2 Acetyl-CoA => Acetoacetyl-CoA + CoA in the cytosol. Acetyl-CoA:acetyl-CoA C-acetyltransferase (EC 2.3.1.9), encoded by AFULGI_RS00080 and AFULGI_RS06710 and AFULGI_RS02065 and AFULGI_RS05035 and AFULGI_RS00620 and AFULGI_RS01280 and AFULGI_RS05030 and AFULGI_RS12890.

Glutathione metabolism
- NADP + Isocitrate => 2-Oxoglutarate + CO2 + NADPH in the cytosol. Isocitrate:NADP+ oxidoreductase (decarboxylating) (EC 1.1.1.42), encoded by AFULGI_RS03425.

Carbon fixation pathways in prokaryotes
- H+ + Succinate + FAD => Fumarate + FADH2 in the cytosol. Succinate:(acceptor) oxidoreductase (EC 1.3.99.1), encoded by (AFULGI_RS03590 and AFULGI_RS03595) or AFULGI_RS03605.

Glyoxylate and dicarboxylate metabolism
- H+ + Glyoxalate + NADH => NAD + Glycolate in the cytosol. Glycolate:NAD+ oxidoreductase (EC 1.1.1.26, 1.1.1.29, 1.1.99.14), encoded by AFULGI_RS04260.

Valine, leucine and isoleucine degradation
- Succinyl-CoA => L-methylmalonyl-CoA in the cytosol. (R)-Methylmalonyl-CoA CoA-carbonylmutase (EC 5.4.99.2), encoded by AFULGI_RS12015 and AFULGI_RS06690.
- L-methylmalonyl-CoA <=> D-methylmalonyl-CoA in the cytosol. Methylmalonyl-CoA epimerase (EC 5.1.99.1), encoded by AFULGI_RS12030.

Glycerophospholipid metabolism
- H+ + Glycerol-3-phosphate + FAD <=> FADH2 + Glycerone-phosphate in the cytosol. sn-Glycerol-3-phosphate:(acceptor) 2-oxidoreductase (EC 1.1.99.5, 1.1.5.3), encoded by AFULGI_RS04535.

Propanoate metabolism
- Propionate + CoA + ATP <=> Propionyl-CoA + ADP + Phosphate in the cytosol. Propanoate:CoA ligase (ADP-forming) (EC 6.2.1.13), encoded by AFULGI_RS01720 and AFULGI_RS06685.

Carbon fixation in photosynthetic organisms
- D-fructose-6-phosphate + Glyceraldehyde3-phosphate <=> D-Erythrose4-phosphate + D-Xylulose5-phosphate in the cytosol. D-Fructose 6-phosphate:D-glyceraldehyde-3-phosphate glycolaldehyde transferase (EC 2.2.1.1), no gene assigned.

Lysine degradation
- NAD + Butyryl-CoA <=> Crotonyl-CoA + H+ + NADH in the cytosol. Butanoyl-CoA:(acceptor) 2,3-oxidoreductase (EC 1.3.1.44, 1.3.8.1), encoded by AFULGI_RS12220 and AFULGI_RS11220 and AFULGI_RS03540 and AFULGI_RS05925 and AFULGI_RS05015 and AFULGI_RS04405 and AFULGI_RS02055 and AFULGI_RS00855 and AFULGI_RS05360 and AFULGI_RS06720.

Citric Acid Cycle
- Citrate => Isocitrate in the cytosol. citrate hydroxymutase (EC 4.2.1.3), encoded by AFULGI_RS10720.
- Menaquinol 8 + Fumarate <=> Succinate + Menaquinone 8 in the cytosol. fumarate reductase (EC 1.3.99.1), encoded by AFULGI_RS03590 and AFULGI_RS03605 and AFULGI_RS03595.

Synthesis and degradation of ketone bodies
- Acetoacetate + H+ => Acetone + CO2 in the cytosol. Acetoacetate carboxy-lyase (acetone-forming) (EC 4.1.1.4), encoded by AFULGI_RS12355.

Benzoate degradation
- (S)-3-Hydroxybutyryl-CoA + NADP <=> Acetoacetyl-CoA + NADPH + H+ in the cytosol. (S)-3-Hydroxybutanoyl-CoA:NADP+ oxidoreductase (EC 1.1.1.157), encoded by AFULGI_RS06170 and AFULGI_RS02045.

Valine, leucine, and isoleucine metabolism
- NAD + 3-Hydroxyisobutyrate <=> H+ + 3-Oxo-2-methylpropanoate + NADH in the cytosol. 3-Hydroxy-2-methylpropanoate:NAD+ oxidoreductase (EC 1.1.1.31), encoded by AFULGI_RS05825 and AFULGI_RS02045 and AFULGI_RS12380 and AFULGI_RS06245 and AFULGI_RS05355 and AFULGI_RS06170 and AFULGI_RS01290.

Riboflavin metabolism
- D-Ribulose5-phosphate => Formate + 3-4-dihydroxy-2-butanone4-phosphate + H+ in the cytosol. D-ribulose 5-phosphate formate-lyase (L-3,4-dihydroxybutan-2-one 4-phosphate-forming) (EC 4.1.99.12), encoded by AFULGI_RS02310 and AFULGI_RS11460.

Transport, Peroxisomal
- H2O [extracellular space] <=> H2O [cytosol]. H2Ot5, no gene assigned.

D-Alanine metabolism
- Pyruvate [extracellular space] + H+ [extracellular space] => H+ [cytosol] + Pyruvate [cytosol]. pyruvate reversible transport via proton symport, no gene assigned.

glycerol degradation I
- Glycerol [cytosol] <=> Glycerol [extracellular space]. glycerol transport in/out via diffusion reversible, encoded by AFULGI_RS07380.

mixed acid fermentation
- H+ + Formate => H2 + CO2 in the cytosol. Formate-hydrogen lyase, encoded by AFULGI_RS01745 and AFULGI_RS07140.

Oxidative Phosphorylation
- L-Lactate + Menaquinone 8 => Menaquinol 8 + Pyruvate in the cytosol. L-Lactate dehydrogenase (menaquinone) (EC 1.1.2.3), encoded by AFULGI_RS04245 and AFULGI_RS04235 and AFULGI_RS04240 and AFULGI_RS04220 and AFULGI_RS04225.
- NADH [cytosol] + Menaquinone 8 [cytosol] + 3 H+ [cytosol] => 2 H+ [extracellular space] + NAD [cytosol] + Menaquinol 8 [cytosol]. NADH dehydrogenase (menaquinone-8 & 2 protons) (EC 1.6.5.3), encoded by AFULGI_RS10050 and AFULGI_RS00990 and AFULGI_RS10060 and AFULGI_RS12350 and AFULGI_RS10065 and AFULGI_RS10055.

aerobic respiration I (cytochrome c)
- Succinate + Ubiquinone-8 => Fumarate + Ubiquinol-8 in the cytosol. fumarate reductase complex (i.e. FRD, involved in anaerobic respiration, repressed in aerobic respiration) (EC 1.3.99.1, 1.3.5.1), encoded by AFULGI_RS03590 or (AFULGI_RS03590 and AFULGI_RS03595).

Transport, Inner Membrane
- Formate [cytosol] => Formate [extracellular space]. formate transport via diffusion, no gene assigned.

ATP biosynthesis
- ADP [cytosol] + 4 H+ [extracellular space] + Phosphate [cytosol] => ATP [cytosol] + 3 H+ [cytosol] + H2O [cytosol]. F(1)-ATPase (EC 3.6.3.14), encoded by AFULGI_RS06050 and AFULGI_RS06055 and AFULGI_RS06060.